Ecoli_iJR904.glc.l3.old (SystemsBioinformatics/cbmpy): Cofactor and Prosthetic Group Biosynthesis
Organism: Escherichia coli str. K-12 substr. MG1655
135 reactions and 115 genes.

1. _4-amino-4-deoxychorismate synthase, EC 2.6.1.85
   chorismate + L-Glutamine -> 4-amino-4-deoxychorismate + L-Glutamate  (cytosol)
   Genes: (pabA [b3360]) and (pabB [b1812])

2. _4-aminobenzoate synthase, EC 4.1.3.38
   4-amino-4-deoxychorismate -> 4-Aminobenzoate + H+ + Pyruvate  (cytosol)
   Genes: pabC [b1096]

3. dihydropteroate synthase, EC 2.5.1.15
   4-Aminobenzoate + 6-hydroxymethyl-dihydropterin pyrophosphate -> Dihydropteroate + H+ + Diphosphate  (cytosol)
   Genes: folP [b3177]

4. dihydrofolate synthase, EC 6.3.2.12
   ATP + Dihydropteroate + L-Glutamate -> ADP + 7,8-Dihydrofolate + Phosphate  (cytosol)
   Genes: folC [b2315]

5. dihydrofolate reductase, EC 1.5.1.3
   7,8-Dihydrofolate + H+ + NADPH <-> NADP+ + 5,6,7,8-Tetrahydrofolate  (cytosol)
   Genes: folA [b0048]

6. _1-deoxy-D-xylulose 5-phosphate synthase, EC 2.2.1.7
   Glyceraldehyde 3-phosphate + H+ + Pyruvate -> CO2 + 1-deoxy-D-xylulose 5-phosphate  (cytosol)
   Genes: dxs [b0420]

7. thiazole phosphate synthesis
   ATP + L-Cysteine + 1-deoxy-D-xylulose 5-phosphate + L-Tyrosine -> 4-Hydroxy-benzyl alcohol + 4-Methyl-5-(2-phosphoethyl)-thiazole + L-Alanine + AMP + CO2 + H+ + H2O + Diphosphate  (cytosol)
   Genes: (thiG [b3991] and thiH [b3990]) and (thiS [b4407]) and (thiI [b0423]) and (thiF [b3992]) and (iscS [b2530])

8. thiamine-phosphate diphosphorylase, EC 2.5.1.3
   2-Methyl-4-amino-5-hydroxymethylpyrimidine diphosphate + 4-Methyl-5-(2-phosphoethyl)-thiazole + H+ -> Diphosphate + Thiamin monophosphate  (cytosol)
   Genes: thiE [b3993]

9. thiamine kinase, EC 2.7.1.89
   ATP + Thiamin <-> ADP + H+ + Thiamin monophosphate  (cytosol)

10. thiamine-phosphate kinase, EC 2.7.4.16
   ATP + Thiamin monophosphate <-> ADP + Thiamine diphosphate  (cytosol)
   Genes: thiL [b0417]

11. _2-oxoglutarate decarboxylase, EC 4.1.1.71
   2-Oxoglutarate + H+ + Thiamine diphosphate -> CO2 + Succinate semialdehyde-thiamin diphosphate anion  (cytosol)
   Genes: menD [b2264]

12. _2-succinyl-6-hydroxy-2,4-cyclohexadiene 1-carboxylate synthase
   Isochorismate + Succinate semialdehyde-thiamin diphosphate anion -> 2-Succinyl-6-hydroxy-2,4-cyclohexadiene-1-carboxylate + Pyruvate + Thiamine diphosphate  (cytosol)
   Genes: menD [b2264]

13. O-succinylbenzoate-CoA synthase, EC 4.2.1.113
   2-Succinyl-6-hydroxy-2,4-cyclohexadiene-1-carboxylate -> H2O + o-Succinylbenzoate  (cytosol)
   Genes: menC [b2261]

14. o-succinylbenzoate-CoA ligase, EC 6.2.1.26
   ATP + CoA + o-Succinylbenzoate -> AMP + Diphosphate + O-Succinylbenzoyl-CoA  (cytosol)
   Genes: menE [b2260]

15. naphthoate synthase, EC 4.1.3.36
   O-Succinylbenzoyl-CoA -> CoA + 1,4-Dihydroxy-2-naphthoate  (cytosol)
   Genes: menB [b2262]

16. _1,4-dihydroxy-2-naphthoate octaprenyltransferase
   1,4-Dihydroxy-2-naphthoate + all-trans-Octaprenyl diphosphate -> 2-Demethylmenaquinone 8 + CO2 + H+ + Diphosphate  (cytosol)
   Genes: menA [b3930]

17. S-adenosylmethione:2-demethylmenaquinone methyltransferase
   2-Demethylmenaquinone 8 + S-Adenosyl-L-methionine -> S-Adenosyl-L-homocysteine + H+ + Menaquinone 8  (cytosol)
   Genes: rraA [b3929]

18. L-aspartate oxidase
   L-Aspartate + Menaquinone 8 -> Iminoaspartate + Menaquinol 8  (cytosol)
   Genes: nadB [b2574]

19. quinolinate synthase, EC 2.5.1.72
   Dihydroxyacetone phosphate + Iminoaspartate -> H+ + 2 H2O + Phosphate + Quinolinate  (cytosol)
   Genes: nadA [b0750]

20. nicotinate-nucleotide diphosphorylase (carboxylating), EC 2.4.2.19
   2 H+ + 5-Phospho-alpha-D-ribose 1-diphosphate + Quinolinate -> CO2 + Nicotinate D-ribonucleotide + Diphosphate  (cytosol)
   Genes: nadC [b0109]

21. Nicotinate-nucleotide dimethylbenzimidazole phosphoribosyltransferase, EC 2.4.2.21
   5,6-Dimethylbenzimidazole + Nicotinate D-ribonucleotide -> N1-(5-Phospho-alpha-D-ribosyl)-5,6-dimethylbenzimidazole + H+ + Nicotinate  (cytosol)
   Genes: cobT [b1991]

22. alpha-ribazole 5-phosphate phosphatase, EC 3.1.3.73
   N1-(5-Phospho-alpha-D-ribosyl)-5,6-dimethylbenzimidazole + H2O -> Phosphate + N1-(alpha-D-ribosyl)-5,6-dimethylbenzimidazole  (cytosol)
   Genes: cobC [b0638]

23. Adenosylcobalamin 5'-phosphate synthase, EC 2.7.8.26
   Adenosine-GDP-cobinamide + N1-(alpha-D-ribosyl)-5,6-dimethylbenzimidazole -> Adenosylcobalamin + GMP + H+  (cytosol)
   Genes: cobS [b1992]

24. cob(I)alamin adenosyltransferase, EC 2.5.1.17
   ATP + Cob(I)alamin + H2O <-> Adenosylcobalamin + Phosphate + Diphosphate  (cytosol)
   Genes: btuR [b1270]

25. nicotinic acid mononucleotide pyrophosphorylase, EC 2.4.2.11
   ATP + H2O + Nicotinate + 5-Phospho-alpha-D-ribose 1-diphosphate -> ADP + Nicotinate D-ribonucleotide + Phosphate + Diphosphate  (cytosol)
   Genes: pncB [b0931]

26. nicotinate-nucleotide adenylyltransferase, EC 2.7.7.18
   ATP + H+ + Nicotinate D-ribonucleotide -> Deamino-NAD+ + Diphosphate  (cytosol)
   Genes: nadD [b0639]

27. NAD synthase (nh3), EC 6.3.1.5
   ATP + Deamino-NAD+ + Ammonium -> AMP + H+ + NAD+ + Diphosphate  (cytosol)
   Genes: nadE [b1740]

28. _8-amino-7-oxononanoate synthase, EC 2.3.1.47
   L-Alanine + H+ + Pimeloyl-CoA <-> 8-Amino-7-oxononanoate + CO2 + CoA  (cytosol)
   Genes: bioF [b0776]

29. adenosylmethionine-8-amino-7-oxononanoate transaminase, EC 2.6.1.62
   8-Amino-7-oxononanoate + S-Adenosyl-L-methionine <-> S-Adenosyl-4-methylthio-2-oxobutanoate + 7,8-Diaminononanoate  (cytosol)
   Genes: bioA [b0774]

30. dethiobiotin synthase, EC 6.3.3.3
   ATP + CO2 + 7,8-Diaminononanoate <-> ADP + Dethiobiotin + 3 H+ + Phosphate  (cytosol)
   Genes: bioD [b0778]

31. biotin synthase (ala-L producing)
   L-Cysteine + Dethiobiotin <-> L-Alanine + Biotin + 2 H+  (cytosol)
   Genes: bioB [b0775]

32. alanine transaminase
   L-Alanine + Pyridoxal 5'-phosphate -> Pyridoxamine 5'-phosphate + Pyruvate  (cytosol)
   Genes: glyA [b2551]

33. pyridoxamine 5'-phosphate oxidase, EC 1.4.3.5
   H2O + O2 + Pyridoxamine 5'-phosphate -> Hydrogen peroxide + Ammonium + Pyridoxal 5'-phosphate  (cytosol)
   Genes: pdxH [b1638]

34. Pyridoxal 5-phosphate phosphatase, EC 3.1.3.74
   H2O + Pyridoxal 5'-phosphate -> Phosphate + Pyridoxal  (cytosol)

35. pyridoxal kinase, EC 2.7.1.35
   ATP + Pyridoxal -> ADP + H+ + Pyridoxal 5'-phosphate  (cytosol)
   Genes: (pdxY [b1636]) or (pdxK [b2418])

36. D-alanine transaminase
   D-Alanine + Pyridoxal 5'-phosphate -> Pyridoxamine 5'-phosphate + Pyruvate  (cytosol)
   Genes: glyA [b2551]

37. hypothetical enyme, EC 3.1.3.74
   H2O + Pyridoxamine 5'-phosphate -> Phosphate + Pyridoxamine  (cytosol)

38. pyridoxamine kinase, EC 2.7.1.35
   ATP + Pyridoxamine -> ADP + H+ + Pyridoxamine 5'-phosphate  (cytosol)
   Genes: pdxK [b2418]

39. pyridoxine 5'-phosphate oxidase, EC 1.4.3.5
   O2 + Pyridoxine 5'-phosphate <-> Hydrogen peroxide + Pyridoxal 5'-phosphate  (cytosol)
   Genes: pdxH [b1638]

40. Pyridoxine 5'-phosphate synthase
   1-deoxy-D-xylulose 5-phosphate + NAD+ + O-Phospho-4-hydroxy-L-threonine -> CO2 + H+ + 2 H2O + NADH + Pyridoxine 5'-phosphate + Phosphate  (cytosol)
   Genes: pdxJ [b2564] and pdxA [b0052]

41. Pyridoxine 5-phosphate phosphatase, EC 3.1.3.74
   H2O + Pyridoxine 5'-phosphate -> Phosphate + Pyridoxine  (cytosol)

42. pyridoxine kinase, EC 2.7.1.35
   ATP + Pyridoxine -> ADP + H+ + Pyridoxine 5'-phosphate  (cytosol)
   Genes: pdxK [b2418]

43. _1-deoxy-D-xylulose reductoisomerase, EC 1.1.1.267
   1-deoxy-D-xylulose 5-phosphate + H+ + NADPH -> 2-C-methyl-D-erythritol 4-phosphate + NADP+  (cytosol)
   Genes: dxr [b0173]

44. _2-C-methyl-D-erythritol 4-phosphate cytidylyltransferase, EC 2.7.7.60
   2-C-methyl-D-erythritol 4-phosphate + CTP + H+ -> 4-(cytidine 5'-diphospho)-2-C-methyl-D-erythritol + Diphosphate  (cytosol)
   Genes: ispD [b2747]

45. _4-(cytidine 5'-diphospho)-2-C-methyl-D-erythritol kinase, EC 2.7.1.148
   4-(cytidine 5'-diphospho)-2-C-methyl-D-erythritol + ATP -> 2-phospho-4-(cytidine 5'-diphospho)-2-C-methyl-D-erythritol + ADP + H+  (cytosol)
   Genes: ispE [b1208]

46. _2-C-methyl-D-erythritol 2,4-cyclodiphosphate synthase, EC 4.6.1.12
   2-phospho-4-(cytidine 5'-diphospho)-2-C-methyl-D-erythritol -> 2-C-methyl-D-erythritol 2,4-cyclodiphosphate + CMP  (cytosol)
   Genes: ispF [b2746]

47. _2C-methyl-D-erythritol 2,4 cyclodiphosphate dehydratase
   2-C-methyl-D-erythritol 2,4-cyclodiphosphate + H+ -> 1-hydroxy-2-methyl-2-(E)-butenyl 4-diphosphate + H2O  (cytosol)
   Genes: ispG [b2515]

48. _1-hydroxy-2-methyl-2-(E)-butenyl 4-diphosphate reductase (ipdp), EC 1.17.1.2
   H+ + 1-hydroxy-2-methyl-2-(E)-butenyl 4-diphosphate + NADH -> H2O + Isopentenyl diphosphate + NAD+  (cytosol)
   Genes: ispH [b0029]

49. geranyltranstransferase, EC 2.5.1.10
   Geranyl diphosphate + Isopentenyl diphosphate -> Farnesyl diphosphate + Diphosphate  (cytosol)
   Genes: ispA [b0421]

50. Octaprenyl pyrophosphate synthase, EC 2.5.1.90
   Farnesyl diphosphate + 5 Isopentenyl diphosphate -> all-trans-Octaprenyl diphosphate + 5 Diphosphate  (cytosol)
   Genes: ispB [b3187]

51. Hydroxybenzoate octaprenyltransferase, EC 2.5.1.39
   4-Hydroxybenzoate + all-trans-Octaprenyl diphosphate -> 3-Octaprenyl-4-hydroxybenzoate + Diphosphate  (cytosol)
   Genes: ubiA [b4040]

52. Octaprenyl-hydroxybenzoate decarboxylase, EC 4.1.1.98
   3-Octaprenyl-4-hydroxybenzoate + H+ -> 2-Octaprenylphenol + CO2  (cytosol)
   Genes: (ubiD [b3843]) or (ubiX [b2311])

53. _2-Octaprenylphenol hydroxylase
   2-Octaprenylphenol + 0.5 O2 -> 2-Octaprenyl-6-hydroxyphenol  (cytosol)
   Genes: ubiB [b3835]

54. _2-octaprenyl-6-hydroxyphenol methylase, EC 2.1.1.222
   2-Octaprenyl-6-hydroxyphenol + S-Adenosyl-L-methionine -> 2-Octaprenyl-6-methoxyphenol + S-Adenosyl-L-homocysteine + H+  (cytosol)
   Genes: ubiG [b2232]

55. _2-octaprenyl-6-methoxyphenol hydroxylase
   2-Octaprenyl-6-methoxyphenol + 0.5 O2 -> 2-Octaprenyl-6-methoxy-1,4-benzoquinol  (cytosol)
   Genes: ubiH [b2907]

56. _2-Octaprenyl-6-methoxy-benzoquinol methylase, EC 2.1.1.201
   2-Octaprenyl-6-methoxy-1,4-benzoquinol + S-Adenosyl-L-methionine -> 2-Octaprenyl-3-methyl-6-methoxy- 1,4-benzoquinol + S-Adenosyl-L-homocysteine + H+  (cytosol)
   Genes: ubiE [b3833]

57. _2-Octaprenyl-3-methyl-6-methoxy-1,4-benzoquinol hydroxylase
   2-Octaprenyl-3-methyl-6-methoxy- 1,4-benzoquinol + 0.5 O2 -> 2-Octaprenyl-3-methyl-5-hydroxy-6-methoxy-1,4-benzoquinol  (cytosol)
   Genes: ubiF [b0662]

58. _3-Dimethylubiquinonol 3-methyltransferase, EC 2.1.1.64
   2-Octaprenyl-3-methyl-5-hydroxy-6-methoxy-1,4-benzoquinol + S-Adenosyl-L-methionine -> S-Adenosyl-L-homocysteine + H+ + Ubiquinol-8  (cytosol)
   Genes: ubiG [b2232]

59. Undecaprenyl diphosphate synthase, EC 2.5.1, 2.5.1.31, 2.5.1.
   Farnesyl diphosphate + 8 Isopentenyl diphosphate -> 8 Diphosphate + Undecaprenyl diphosphate  (cytosol)
   Genes: ispU [b0174]

60. Heme O synthase, EC 2.5.1.-
   Farnesyl diphosphate + H2O + Protoheme -> Heme O + Diphosphate  (cytosol)
   Genes: cyoE [b0428]

61. isopentenyl-diphosphate D-isomerase, EC 5.3.3.2
   Isopentenyl diphosphate -> Dimethylallyl diphosphate  (cytosol)
   Genes: idi [b2889]

62. dimethylallyltranstransferase, EC 2.5.1.1
   Dimethylallyl diphosphate + Isopentenyl diphosphate -> Geranyl diphosphate + Diphosphate  (cytosol)
   Genes: ispA [b0421]

63. _1-hydroxy-2-methyl-2-(E)-butenyl 4-diphosphate reductase (dmpp), EC 1.17.1.2
   H+ + 1-hydroxy-2-methyl-2-(E)-butenyl 4-diphosphate + NADH -> Dimethylallyl diphosphate + H2O + NAD+  (cytosol)
   Genes: ispH [b0029]

64. Glutamyl-tRNA synthetase, EC 6.1.1.17
   ATP + L-Glutamate + tRNA (Glu) -> AMP + L-Glutamyl-tRNA(Glu) + Diphosphate  (cytosol)
   Genes: gltX [b2400]

65. glutamyl-tRNA reductase, EC 1.2.1.70
   L-Glutamyl-tRNA(Glu) + H+ + NADPH -> L-Glutamate 1-semialdehyde + NADP+ + tRNA (Glu)  (cytosol)
   Genes: hemA [b1210]

66. glutamate-1-semialdehyde aminotransferase, EC 5.4.3.8
   L-Glutamate 1-semialdehyde -> 5-Amino-4-oxopentanoate  (cytosol)
   Genes: hemL [b0154]

67. porphobilinogen synthase, EC 4.2.1.24
   2 5-Amino-4-oxopentanoate -> H+ + 2 H2O + Porphobilinogen  (cytosol)
   Genes: hemB [b0369]

68. hydroxymethylbilane synthase, EC 4.3.1.8
   H2O + 4 Porphobilinogen -> Hydroxymethylbilane + 4 Ammonium  (cytosol)
   Genes: hemC [b3805]

69. uroporphyrinogen-III synthase, EC 4.2.1.75
   Hydroxymethylbilane -> H2O + Uroporphyrinogen III  (cytosol)
   Genes: hemD [b3804]

70. uroporphyrinogen methyltransferase, EC 2.1.1.107
   2 S-Adenosyl-L-methionine + Uroporphyrinogen III -> 2 S-Adenosyl-L-homocysteine + dihydrosirohydrochlorin + H+  (cytosol)
   Genes: (hemX [b3803]) or (cysG [b3368])

71. sirohydrochlorin dehydrogenase (NAD), EC 1.3.1.76
   dihydrosirohydrochlorin + NAD+ -> H+ + NADH + sirohydrochlorin  (cytosol)
   Genes: cysG [b3368]

72. sirohydrochlorin ferrochetalase, EC 4.99.1.4
   Fe2+ + sirohydrochlorin -> 3 H+ + Siroheme  (cytosol)
   Genes: cysG [b3368]

73. uroporphyrinogen decarboxylase (uroporphyrinogen III), EC 4.1.1.37
   4 H+ + Uroporphyrinogen III -> 4 CO2 + Coproporphyrinogen III  (cytosol)
   Genes: hemE [b3997]

74. coproporphyrinogen oxidase (O2 required), EC 1.3.3.3
   Coproporphyrinogen III + 2 H+ + O2 -> 2 CO2 + 2 H2O + Protoporphyrinogen IX  (cytosol)
   Genes: hemF [b2436]

75. protoporphyrinogen oxidase (aerobic), EC 1.3.3.4
   1.5 O2 + Protoporphyrinogen IX -> 3 H2O + Protoporphyrin  (cytosol)
   Genes: hemG [b3850]

76. Ferrochelatase, EC 4.99.1.1
   Fe2+ + Protoporphyrin -> 2 H+ + Protoheme  (cytosol)
   Genes: hemH [b0475]

77. gamma-glutamylcysteine synthetase, EC 6.3.2.2
   ATP + L-Cysteine + L-Glutamate -> ADP + gamma-L-Glutamyl-L-cysteine + H+ + Phosphate  (cytosol)
   Genes: gshA [b2688]

78. glutathione synthetase, EC 6.3.2.3
   ATP + gamma-L-Glutamyl-L-cysteine + Glycine -> ADP + Reduced glutathione + H+ + Phosphate  (cytosol)
   Genes: gshB [b2947]

79. glutathione oxidoreductase, EC 1.8.1.7
   Oxidized glutathione + H+ + NADPH <-> 2 Reduced glutathione + NADP+  (cytosol)
   Genes: gor [b3500]

80. O-Phospho-4-hydroxy-L-threonine:2-oxoglutarate aminotransferase, EC 2.6.1.52
   L-Glutamate + 2-Oxo-3-hydroxy-4-phosphobutanoate <-> 2-Oxoglutarate + O-Phospho-4-hydroxy-L-threonine  (cytosol)
   Genes: serC [b0907]

81. _4-Hydroxy-L-threonine synthase, EC 4.2.3, 4.2.3.1
   H2O + O-Phospho-4-hydroxy-L-threonine -> 4-Hydroxy-L-threonine + Phosphate  (cytosol)
   Genes: thrC [b0004]

82. Chorismate pyruvate lyase, EC 4.1.3.40
   chorismate -> 4-Hydroxybenzoate + Pyruvate  (cytosol)
   Genes: ubiC [b4039]

83. aspartate 1-decarboxylase, EC 4.1.1.11
   L-Aspartate + H+ -> beta-Alanine + CO2  (cytosol)
   Genes: panD [b0131]

84. pantothenate synthase, EC 6.3.2.1
   beta-Alanine + ATP + (R)-Pantoate -> AMP + H+ + (R)-Pantothenate + Diphosphate  (cytosol)
   Genes: panC [b0133]

85. pantothenate kinase, EC 2.7.1.33
   ATP + (R)-Pantothenate -> D-4'-Phosphopantothenate + ADP + H+  (cytosol)
   Genes: coaA [b3974]

86. phosphopantothenate-cysteine ligase, EC 6.3.2.5
   D-4'-Phosphopantothenate + CTP + L-Cysteine -> N-((R)-4-Phosphopantothenoyl)-L-cysteine + CMP + H+ + Diphosphate  (cytosol)

87. phosphopantothenoylcysteine decarboxylase, EC 4.1.1.36
   N-((R)-4-Phosphopantothenoyl)-L-cysteine + H+ -> CO2 + Pantetheine 4'-phosphate  (cytosol)

88. pantetheine-phosphate adenylyltransferase, EC 2.7.7.3
   ATP + H+ + Pantetheine 4'-phosphate -> Dephospho-CoA + Diphosphate  (cytosol)
   Genes: coaD [b3634]

89. dephospho-CoA kinase, EC 2.7.1.24
   ATP + Dephospho-CoA -> ADP + CoA + H+  (cytosol)

90. GTP cyclohydrolase I, EC 3.5.4.16
   GTP + H2O -> 2-Amino-4-hydroxy-6-(erythro-1,2,3-trihydroxypropyl)dihydropteridine triphosphate + Formate  (cytosol)
   Genes: folE [b2153]

91. Dihydroneopterin triphosphate pyrophosphatase, EC 3.6.1.67
   2-Amino-4-hydroxy-6-(erythro-1,2,3-trihydroxypropyl)dihydropteridine triphosphate + H2O -> Dihydroneopterin monophosphate + H+ + Diphosphate  (cytosol)
   Genes: (mutT [b0099]) or (nudB [b1865])

92. Dihydroneopterin monophosphate dephosphorylase, EC 3.6.1, 3.6.1.-
   Dihydroneopterin monophosphate + H2O -> Dihydroneopterin + Phosphate  (cytosol)

93. dihydroneopterin aldolase
   Dihydroneopterin -> 6-hydroxymethyl dihydropterin + Glycolaldehyde  (cytosol)
   Genes: folB [b3058]

94. _6-hydroxymethyl-dihydropterin pyrophosphokinase, EC 2.7.6.3
   6-hydroxymethyl dihydropterin + ATP -> 6-hydroxymethyl-dihydropterin pyrophosphate + AMP + H+  (cytosol)
   Genes: folK [b0142]

95. _1-Deoxy-D-xylulose kinase, EC 2.7.1
   ATP + 1-deoxy-D-xylulose -> ADP + 1-deoxy-D-xylulose 5-phosphate + H+  (cytosol)
   Genes: xylB [b3564]

96. L-aspartate oxidase
   L-Aspartate + Ubiquinone-8 -> Iminoaspartate + Ubiquinol-8  (cytosol)
   Genes: nadB [b2574]

97. L-aspartate oxidase, EC 1.4.3.16
   L-Aspartate + O2 -> Hydrogen peroxide + Iminoaspartate  (cytosol)
   Genes: nadB [b2574]

98. hydroxyethylthiazole kinase, EC 2.7.1.50
   4-Methyl-5-(2-hydroxyethyl)-thiazole + ATP -> 4-Methyl-5-(2-phosphoethyl)-thiazole + ADP + H+  (cytosol)
   Genes: thiM [b2104]

99. Biotin sulfoxide reductase, EC 1.-.-.-
   d-biotin d-sulfoxide + H+ + NADPH -> Biotin + H2O + NADP+  (cytosol)
   Genes: bisC [b3551]

100. NAD diphosphatase, EC 3.6.1.22
   H2O + NAD+ -> AMP + 2 H+ + NMN  (cytosol)
   Genes: ligA [b2411]

101. nicotinamide-nucleotide adenylyltransferase, EC 2.7.7.1
   ATP + H+ + NMN -> NAD+ + Diphosphate  (cytosol)
   Genes: nadD [b0639]

102. nicotinamide-nucleotide amidase, EC 3.5.1.42
   H2O + NMN -> Ammonium + Nicotinate D-ribonucleotide  (cytosol)

103. NMN nucleosidase, EC 3.2.2.14
   H2O + NMN -> H+ + Nicotinamide + alpha-D-Ribose 5-phosphate  (cytosol)

104. nicotinamidase, EC 3.5.1.19
   H2O + Nicotinamide -> Nicotinate + Ammonium  (cytosol)
   Genes: pncA [b1768]

105. NADP phosphatase, EC 3.1.3.-, 3.1.3.1, 3.1.3.2
   H2O + NADP+ -> NAD+ + Phosphate  (cytosol)

106. (L-seryl)adenylate synthase
   ATP + H+ + L-Serine <-> Diphosphate + L-seryl-AMP  (cytosol)
   Genes: entF [b0586]

107. enterochelin synthase
   3 (2,3-Dihydroxybenzoyl)adenylate + 3 L-seryl-AMP -> 6 AMP + Enterochelin + 6 H+  (cytosol)
   Genes: entD [b0583]

108. _3,4-Dihydroxy-2-butanone-4-phosphate synthase, EC 4.1.99.12
   D-Ribulose 5-phosphate -> 3,4-dihydroxy-2-butanone 4-phosphate + Formate + H+  (cytosol)
   Genes: ribB [b3041]

109. riboflavin synthase, EC 2.5.1.9
   4-(1-D-Ribitylamino)-5-aminouracil + 3,4-dihydroxy-2-butanone 4-phosphate -> 6,7-Dimethyl-8-(1-D-ribityl)lumazine + 2 H2O + Phosphate  (cytosol)
   Genes: ribC [b1662]

110. riboflavin synthase, EC 2.5.1.9
   2 6,7-Dimethyl-8-(1-D-ribityl)lumazine -> 4-(1-D-Ribitylamino)-5-aminouracil + Riboflavin  (cytosol)
   Genes: ribE [b0415]

111. riboflavin kinase, EC 2.7.1.26
   ATP + Riboflavin -> ADP + FMN + H+  (cytosol)
   Genes: ribF [b0025]

112. FMN adenylyltransferase, EC 2.7.7.2
   ATP + FMN + H+ -> FAD + Diphosphate  (cytosol)
   Genes: ribF [b0025]

113. _4-amino-2-methyl-5-phosphomethylpyrimidine synthetase
   5-amino-1-(5-phospho-D-ribosyl)imidazole + H2O -> 4-Amino-2-methyl-5-phosphomethylpyrimidine + 2 Formate + 4 H+  (cytosol)
   Genes: thiC [b3994]

114. phosphomethylpyrimidine kinase, EC 2.7.4.7
   4-Amino-2-methyl-5-phosphomethylpyrimidine + ATP -> 2-Methyl-4-amino-5-hydroxymethylpyrimidine diphosphate + ADP  (cytosol)
   Genes: thiD [b2103]

115. Cobinamide adenyltransferase
   ATP + Cobinamide + H2O <-> Adenosyl cobinamide + Phosphate + Diphosphate  (cytosol)
   Genes: btuR [b1270]

116. Adenosyl cobinamide kinase, EC 2.7.1.156
   Adenosyl cobinamide + ATP -> Adenosyl cobinamide phosphate + ADP + H+  (cytosol)
   Genes: cobU [b1993]

117. Adenosyl cobinamide phosphate guanyltransferase, EC 2.7.7.62
   Adenosyl cobinamide phosphate + GTP + H+ -> Adenosine-GDP-cobinamide + Diphosphate  (cytosol)
   Genes: cobU [b1993]

118. _3-methyl-2-oxobutanoate hydroxymethyltransferase, EC 2.1.2.11
   3-Methyl-2-oxobutanoate + H2O + 5,10-Methylenetetrahydrofolate -> 2-Dehydropantoate + 5,6,7,8-Tetrahydrofolate  (cytosol)
   Genes: panB [b0134]

119. _2-dehydropantoate 2-reductase, EC 1.1.1.169
   2-Dehydropantoate + H+ + NADPH -> NADP+ + (R)-Pantoate  (cytosol)
   Genes: (panE [b0425]) or (ilvC [b3774])

120. NAD kinase, EC 2.7.1.23
   ATP + NAD+ -> ADP + H+ + NADP+  (cytosol)
   Genes: nadK [b2615]

121. L-aspartate oxidase, EC 1.5.99
   L-Aspartate + Fumarate -> Iminoaspartate + Succinate  (cytosol)
   Genes: nadB [b2574]

122. hydroxymethylpyrimidine kinase (ATP), EC 2.7.1.49
   4-Amino-5-hydroxymethyl-2-methylpyrimidine + ATP -> 4-Amino-2-methyl-5-phosphomethylpyrimidine + ADP + H+  (cytosol)
   Genes: (thiD [b2103]) or (pdxK [b2418])

123. NAD diphosphatase (extracellular), EC 3.6.1.22
   H2O + NAD+ -> AMP + 2 H+ + NMN  (extraorganism)

124. GTP cyclohydrolase II (25drapp), EC 3.5.4.25
   GTP + 3 H2O -> 2,5-Diamino-6-(ribosylamino)-4-(3H)-pyrimidinone 5'-phosphate + Formate + 2 H+ + Diphosphate  (cytosol)
   Genes: ribA [b1277]

125. diaminohydroxyphosphoribosylaminopryrimidine deaminase (25drapp), EC 3.5.4.26
   2,5-Diamino-6-(ribosylamino)-4-(3H)-pyrimidinone 5'-phosphate + H+ + H2O -> 5-Amino-6-(5'-phosphoribosylamino)uracil + Ammonium  (cytosol)
   Genes: ribD [b0414]

126. _5-amino-6-(5-phosphoribosylamino)uracil reductase, EC 1.1.1.193
   5-Amino-6-(5'-phosphoribosylamino)uracil + H+ + NADPH -> 5-Amino-6-(5'-phosphoribitylamino)uracil + NADP+  (cytosol)
   Genes: ribD [b0414]

127. pyrimidine phosphatase, EC 3.1.3.-, 3.1.3.104
   5-Amino-6-(5'-phosphoribitylamino)uracil + H2O -> 4-(1-D-Ribitylamino)-5-aminouracil + Phosphate  (cytosol)

128. acyl-carrier protein synthase, EC 2.7.8.7
   apoprotein + CoA -> acyl carrier protein + H+ + Adenosine 3',5'-bisphosphate  (cytosol)
   Genes: acpS [b2563]

129. Biotin sulfoxide reductase
   d-biotin d-sulfoxide + H+ + NADH -> Biotin + H2O + NAD+  (cytosol)
   Genes: bisC [b3551]

130. Erythrose 4-phosphate dehydrogenase, EC 1.2.1.72
   D-Erythrose 4-phosphate + H2O + NAD+ <-> 4-Phospho-D-erythronate + 2 H+ + NADH  (cytosol)
   Genes: epd [b2927]

131. Erythronate 4-phosphate (4per) dehydrogenase, EC 1.1.1.290
   4-Phospho-D-erythronate + NAD+ <-> H+ + NADH + 2-Oxo-3-hydroxy-4-phosphobutanoate  (cytosol)
   Genes: pdxB [b2320]

132. Isochorismate Synthase
   chorismate -> Isochorismate  (cytosol)
   Genes: (menF [b2265]) or (entC [b0593])

133. isochorismatase, EC 3.3.2.1
   H2O + Isochorismate -> 2,3-Dihydro-2,3-dihydroxybenzoate + Pyruvate  (cytosol)
   Genes: entB [b0595]

134. _2,3-dihydro-2,3-dihydroxybenzoate dehydrogenase, EC 1.3.1.28
   2,3-Dihydro-2,3-dihydroxybenzoate + NAD+ <-> 2,3-Dihydroxybenzoate + H+ + NADH  (cytosol)
   Genes: entA [b0596]

135. _2,3-dihydroxybenzoate adenylate synthase, EC 2.7.7.58
   2,3-Dihydroxybenzoate + ATP <-> (2,3-Dihydroxybenzoyl)adenylate + Diphosphate  (cytosol)
   Genes: entE [b0594]